One subsystem of 2676754.3 (emmamglass/bacterialvaginosis_interactions), a genome-scale metabolic model of Bifidobacteriaceae bacterium NR002: 7 reactions and 4 genes.
The model file names no subsystems; reactions are grouped by the subsystem or pathway that their identifiers have in BiGG, VMH, KEGG or MetaCyc, so a group may be only a fragment of its pathway.
The model names genes by KEGG entries, such as gva:HMPREF0424_0615. These are probably homologs, not this organism's own genes.

- 1-4-Dihydroxy-2-naphthoate + Phytyl diphosphate => Demethylphylloquinone + CO2 + PPi + 2 H+ in the cytosol. rxn04673 (EC 2.5.1.-), encoded by gva:HMPREF0424_0615.
- S-Adenosyl-L-methionine + Demethylphylloquinone => Vitamin K1 + S-Adenosyl-homocysteine + H+ in the cytosol. rxn04674 (EC 2.1.1.163), encoded by brn:D1F64_18865.
- 2-Polyprenyl-6-methoxy-1,4-benzoquinone + S-Adenosyl-L-methionine <=> 2-Polyprenyl-3-methyl-6-methoxy-1,4-benzoquinone + S-Adenosyl-homocysteine + H+ in the cytosol. R08774 (EC 2.1.1.201), encoded by brn:D1F64_18865.
- S-Adenosyl-L-methionine + 2dmmq7 <=> mql7 + S-Adenosyl-homocysteine + H+ in the cytosol. S-Adenosyl-L-Methione:Demethylmenaquinone Methyltransferase (EC 2.1.1.163), encoded by brn:D1F64_18865.
- Demethylmenaquinol + S-Adenosyl-L-methionine <=> Menaquinol + S-Adenosyl-homocysteine + H+ in the cytosol. S-adenosyl-L-methione:demethylmenaquinol methyltransferase (EC 2.1.1.163), encoded by brn:D1F64_18865.
- L-Tyrosine + 2-Oxoglutarate <=> p-hydroxyphenylpyruvate + L-Glutamate in the cytosol. Tyrosine Transaminase (EC 2.6.1.1, 2.6.1.5, 2.6.1.57), encoded by gva:HMPREF0424_1220 or gva:HMPREF0424_0235.
- 2-Octaprenyl-6-methoxy-1,4-benzoquinone + S-Adenosyl-L-methionine => 2-Octaprenyl-3-methyl-6-methoxy-1,4-benzoquinone + S-Adenosyl-homocysteine + H+ in the cytosol. rxn03397_c (EC 2.1.1.201), encoded by brn:D1F64_18865.

Subsystem: Ubiquinone and other terpenoid-quinone biosynthesis